One subsystem of E. coli iJR904 (bioasp/meneco-pp), a genome-scale metabolic model of an organism or community that the file does not name: 3 reactions.
The model file names no subsystems; reactions are grouped by the subsystem or pathway that their identifiers have in BiGG, VMH, KEGG or MetaCyc, so a group may be only a fragment of its pathway.

1. Cyanate transport via proton symport
   Cyanate [extraorganism] + H+ [extraorganism] → H+ [cytosol] + Cyanate [cytosol]

2. D-galactarte transport via proton symport, reversible
   galct-D [extraorganism] + H+ [extraorganism] ⇌ H+ [cytosol] + galct-D [cytosol]

3. 3-hydroxycinnamic acid transport via proton symport, reversible
   3-hydroxycinnamic acid [extraorganism] + H+ [extraorganism] ⇌ H+ [cytosol] + 3-hydroxycinnamic acid [cytosol]

Subsystem: Putative Transporters